Valine, Leucine, and Isoleucine Metabolism in Streptomyces coelicolor A3(2)
Subsystem of sco_target_model_sco (kaist-sbml/gem), a genome-scale metabolic model of Streptomyces coelicolor A3(2). It holds 31 reactions and 80 genes.

- 2 Pyruvate + H+ => (S)-2-Acetolactate + CO2 in the cytoplasm. acetolactate synthase (EC 2.2.1.6), encoded by (SCO2769 and SCO6584 and SCO6201 and SCO6975 and SCO7412 and SCO7437 and SCO6155 and SCO5512 and SCO5513) or SCO2769 or SCO5512.
- H+ + (S)-2-Acetolactate + NADPH => NADP+ + (R)-2,3-Dihydroxy-3-methylbutanoate in the cytoplasm. acetohydroxy acid isomeroreductase, encoded by SCO7154 or SCO5514.
- (R)-2,3-Dihydroxy-3-methylbutanoate => H2O + 3-Methyl-2-oxobutanoate in the cytoplasm. dihydroxy-acid dehydratase (2,3-dihydroxy-3-methylbutanoate) (EC 4.2.1.9), encoded by SCO1176 or SCO3345 or SCO1888 or SCO1176 or SCO3345 or SCO1888.
- H2O + Acetyl-CoA + 3-Methyl-2-oxobutanoate => CoA + H+ + 3-Carboxy-3-hydroxy-4-methylpentanoate in the cytoplasm. 2-isopropylmalate synthase (EC 2.3.3.13), encoded by SCO2528.
- H2O + 2-Isopropylmaleate <=> 3-Carboxy-3-hydroxy-4-methylpentanoate in the cytoplasm. 2-isopropylmalate hydratase (EC 4.2.1.33), encoded by SCO5553 and SCO5554.
- NAD+ + CoA + 3-Methyl-2-oxobutanoate => CO2 + Isobutyryl-CoA + NADH in the cytoplasm. 2-oxoisovalerate dehydrogenase (acylating; 3-methyl-2-oxobutanoate) (EC 1.2.1.25), encoded by (SCO3816 and SCO3830 and SCO3817 and SCO3831) or (SCO3815 and SCO3829 and SCO3816 and SCO3830 and SCO3817 and SCO3831) or (SCO0884 and SCO3443 and SCO3460 and SCO3815 and SCO3829) or SCO3443 or SCO3460 or SCO2180 or SCO4919.
- Isobutyryl-CoA + FAD => FADH2 + 2-Methylprop-2-enoyl-CoA in the cytoplasm. acyl-CoA dehydrogenase (Isobutiryl-CoA), encoded by SCO1701 or SCO6469 or SCO2774 or SCO2779 or SCO3051 or SCO6938 or SCO4382 or SCO5879 or SCO6787 or SCO1750 or SCO6791 or SCO0312 or SCO1209 or SCO1428 or SCO5693 or SCO5984.
- H2O + 2-Methylprop-2-enoyl-CoA => (S)-3-Hydroxyisobutyryl-CoA in the cytoplasm. 3-hydroxyacyl-CoA dehydratase (3-hydroxyisobutyryl-CoA) (EC 4.2.1.17), encoded by SCO3834 or SCO1591 or SCO5385 or SCO6732 or SCO6026 or SCO6789 or SCO6475.
- 2-Oxoglutarate + L-Valine <=> L-Glutamate + 3-Methyl-2-oxobutanoate in the cytoplasm. valine transaminase (EC 2.6.1.42, 2.6.1.6), encoded by SCO1546.
- L-Isoleucine + 2-Oxoglutarate <=> L-Glutamate + (S)-3-Methyl-2-oxopentanoate in the cytoplasm. isoleucine transaminase (EC 2.6.1.42), encoded by SCO1546.
- NAD+ + CoA + (S)-3-Methyl-2-oxopentanoate => 2-Methylbutanoyl-CoA + CO2 + NADH in the cytoplasm. 2-oxoisovalerate dehydrogenase (acylating; 3-methyl-2-oxopentanoate) (EC 1.2.1, 1.2.1.25), encoded by (SCO3816 and SCO3830 and SCO3817 and SCO3831) or (SCO3815 and SCO3829 and SCO3816 and SCO3830 and SCO3817 and SCO3831) or (SCO0884 and SCO3443 and SCO3460 and SCO3815 and SCO3829) or SCO3443 or SCO3460 or SCO2180 or SCO4919.
- 2-Methylbutanoyl-CoA + FAD => FADH2 + trans-2-Methylbut-2-enoyl-CoA in the cytoplasm. acyl-CoA dehydrogenase (2-Methyl-butanoyl-CoA) (EC 1.3.99.3), encoded by SCO1701 or SCO6469 or SCO2774 or SCO2779 or SCO3051 or SCO6938 or SCO4382 or SCO5879 or SCO6787 or SCO1750 or SCO6791 or SCO0312 or SCO1209 or SCO1428 or SCO5693 or SCO5984.
- trans-2-Methylbut-2-enoyl-CoA + H2O => (S)-3-Hydroxy-2-methylbutyryl-CoA in the cytoplasm. 2-Methylprop-2-enoyl-CoA (2-Methylbut-2-enoyl-CoA) (EC 4.2.1.17), encoded by SCO3834 or SCO1591 or SCO5385 or SCO6732 or SCO6026 or SCO6789 or SCO6475.
- (S)-3-Hydroxy-2-methylbutyryl-CoA + NAD+ <=> NADH + 2-Methyl-3-acetoacetyl-CoA + H+ in the cytoplasm. 3-hydroxyacyl-CoA dehydrogenase (2-Methylacetoacetyl-CoA) (EC 1.1.1.178, 1.1.1.35), encoded by SCO3834 or SCO1591 or SCO5385 or SCO6732 or SCO6026 or SCO6789 or SCO6475.
- CoA + 2-Methyl-3-acetoacetyl-CoA <=> Acetyl-CoA + Propanoyl-CoA in the cytoplasm. acetyl-CoA C-acetyltransferase, encoded by SCO6701 or SCO5399 or SCO3079 or SCO6731 or SCO6967 or SCO6027 or SCO6788 or SCO1324 or SCO6701 or SCO5399 or SCO3079 or SCO4502 or SCO6967 or SCO1324.
- L-Leucine + 2-Oxoglutarate <=> L-Glutamate + 4-Methyl-2-oxopentanoate in the cytoplasm. leucine transaminase (EC 2.6.1.42, 2.6.1.6, 2.6.1.67), encoded by SCO1546.
- NAD+ + CoA + 4-Methyl-2-oxopentanoate => CO2 + NADH + Isovaleryl-CoA in the cytoplasm. 2-oxoisovalerate dehydrogenase (acylating; 4-methyl-2-oxopentaoate), encoded by (SCO3816 and SCO3830 and SCO3817 and SCO3831) or (SCO3815 and SCO3829 and SCO3816 and SCO3830 and SCO3817 and SCO3831) or (SCO0884 and SCO3443 and SCO3460 and SCO3815 and SCO3829) or SCO3443 or SCO3460 or SCO2180 or SCO4919.
- Isovaleryl-CoA + FAD => FADH2 + 3-Methylbut-2-enoyl-CoA in the cytoplasm. acyl-CoA dehydrogenase (Isovaleryl-CoA), encoded by SCO1701 or SCO6469 or SCO2774 or SCO2779 or SCO3051 or SCO6938 or SCO4382 or SCO5879 or SCO6787 or SCO1750 or SCO6791 or SCO0312 or SCO1209 or SCO1428 or SCO5693 or SCO5984.
- Bicarbonate + 3-Methylbut-2-enoyl-CoA + ATP => Phosphate + ADP + H+ + 3-Methylglutaconyl-CoA in the cytoplasm. methylcrotonoyl-CoA carboxylase (EC 6.4.1.4), encoded by SCO5535 and SCO6284 and SCO4926 and SCO2776 and SCO4380 and SCO4921 and SCO2777 and SCO4381 and SCO6271 and SCO0546.
- NAD+ + 3-Hydroxy-2-methylpropanoate <=> NADH + (S)-Methylmalonate semialdehyde + H+ in the cytoplasm. 3-hydroxyisobutyrate dehydrogenase, encoded by SCO0907.
- Hydroxymethylglutaryl-CoA => Acetoacetate + Acetyl-CoA in the cytoplasm. hydroxymethylglutaryl-CoA lyase (EC 4.1.3.4), encoded by SCO2778.
- Acetoacetate + Succinyl-CoA => Succinate + Acetoacetyl-CoA in the cytoplasm. 3-oxoacid CoA-transferase (Succinyl-CoA: acetoacetate) (EC 2.8.3.5), encoded by SCO6702 and SCO6703.
- NAD+ + H2O + L-Isoleucine => Ammonium + (S)-3-Methyl-2-oxopentanoate + H+ + NADH in the cytoplasm. isoleucine dehydrogenase (NAD, irreversible), encoded by SCO4089.
- 3-Carboxy-2-hydroxy-4-methylpentanoate + NAD+ => NADH + 3-Carboxy-4-methyl-2-oxopentanoate + H+ in the cytoplasm. 3-isopropylmalate dehydrogenase (EC 1.1.1.85), encoded by SCO5522.
- H+ + 3-Carboxy-4-methyl-2-oxopentanoate => CO2 + 4-Methyl-2-oxopentanoate in the cytoplasm. 2-Oxo-4-methyl-3-carboxypentanoate decarboxylation (EC 1.1.1.85), spontaneous (no gene).
- 3-Carboxy-2-hydroxy-4-methylpentanoate <=> 2-Isopropylmaleate + H2O in the cytoplasm. 3-isopropylmalate dehydratase (EC 4.2.1.33), encoded by SCO5553 and SCO5554.
- L-Threonine => 2-Oxobutanoate + Ammonium in the cytoplasm. L-threonine deaminase (EC 4.3.1.19), encoded by SCO7292 or SCO0821 or SCO4962.
- 2-Oxobutanoate + Pyruvate + H+ => (S)-2-Aceto-2-hydroxybutanoate + CO2 in the cytoplasm. 2-aceto-2-hydroxybutanoate synthase (EC 2.2.1.6), encoded by (SCO2769 and SCO6584 and SCO6201 and SCO6975 and SCO7412 and SCO7437 and SCO6155 and SCO5512 and SCO5513) or SCO2769 or SCO5512.
- (S)-2-Aceto-2-hydroxybutanoate + NADPH + H+ => NADP+ + (R)-2,3-Dihydroxy-3-methylpentanoate in the cytoplasm. ketol-acid reductoisomerase (2-Aceto-2-hydroxybutanoate), encoded by SCO7154 or SCO5514.
- (R)-2,3-Dihydroxy-3-methylpentanoate => H2O + (S)-3-Methyl-2-oxopentanoate in the cytoplasm. Dihydroxy-acid dehydratase (2,3-dihydroxy-3-methylpentanoate) (EC 4.2.1.9), encoded by SCO1176 or SCO3345 or SCO1888 or SCO1176 or SCO3345 or SCO1888.
- NAD+ + H2O + L-Valine => Ammonium + NADH + H+ + 3-Methyl-2-oxobutanoate in the cytoplasm. valine dehydrogenase (NAD, irreversible), encoded by SCO4089.

Genes: SCO6701, SCO5399, SCO3079, SCO6731, SCO6967, SCO6027, SCO6788, SCO1324, SCO4502, SCO2769, SCO6584, SCO6201, SCO6975, SCO7412, SCO7437, SCO6155, SCO5512, SCO5513, SCO1701, SCO6469, SCO2774, SCO2779, SCO3051, SCO6938, SCO4382, SCO5879, SCO6787, SCO1750, SCO6791, SCO0312, SCO1209, SCO1428, SCO5693, SCO5984, SCO1176, SCO3345, SCO1888, SCO3834, SCO1591, SCO5385, SCO6732, SCO6026, SCO6789, SCO6475, SCO0907, SCO2778, SCO4089, SCO1546, SCO5522, SCO5553, SCO5554, SCO2528, SCO7154, SCO5514, SCO5535, SCO6284, SCO4926, SCO2776, SCO4380, SCO4921, SCO2777, SCO4381, SCO6271, SCO0546, SCO6702, SCO6703, SCO3816, SCO3830, SCO3817, SCO3831, SCO3815, SCO3829, SCO0884, SCO3443, SCO3460, SCO2180, SCO4919, SCO7292, SCO0821, SCO4962